A KEGG organism pathway
Organism: Sulfolobus sp. S-194 (Prokaryotes > Archaea > Thermoproteota > Sulfolobus)
Genes are placed on KEGG's reference pathway by orthology. The organism may not use every step.
Only part of this genome's gene assignments is listed here.

Reactions
  D-Arabinonate <=> 2-Dehydro-3-deoxy-D-xylonate. D-Arabinonate <=> 2-Dehydro-3-deoxy-D-xylonate + H2O (R03032, EC 4.2.1.5). Catalysed by D-arabinonate dehydratase: EWF20_06425.

This pathway is Ascorbate and aldarate metabolism - Sulfolobus sp. S-194.
KEGG pathway sull00053
Class: Metabolism > Carbohydrate metabolism
